akk_GCF_018847135.1 (Zhangjyfree/fast-mic-manuscript): L-isoleucine degradation I
Organism: an organism or community that the file does not name
6 reactions and 1 gene.

reaction | equation | compartment | EC | gene rule | PMID
rxn00806_c0: L-Leucine:2-oxoglutarate aminotransferase | 2-Oxoglutarate + L-Leucine <-> L-Glutamate + 4MOP | cytosol | 2.6.1.42 | - | -
rxn00903_c0: L-Valine:2-oxoglutarate aminotransferase | 2-Oxoglutarate + L-Valine <-> L-Glutamate + 3-Methyl-2-oxobutanoate | cytosol | 2.6.1.42 | - | -
rxn01575_c0: L-Isoleucine:2-oxoglutarate aminotransferase | 2-Oxoglutarate + L-Isoleucine <-> L-Glutamate + 3MOP | cytosol | 2.6.1.42 | - | -
rxn02269_c0: (S)-3-methyl-2-oxopentanoate:NAD+ 2-oxidoreductase (CoA-methylbutanoylating) | NAD + CoA + 3MOP -> CO2 + NADH + 2-Methylbutyryl-CoA | cytosol | 1.2.1.25 | NZ_CP072025_1_1037 | -
rxn00899_c0: 3-methyl-2-oxobutanoate:NAD+ oxidoreductase (CoA-mehtylpropanoylating) | NAD + CoA + 3-Methyl-2-oxobutanoate -> CO2 + NADH + Isobutyryl-CoA | cytosol | 1.2.1.25 | NZ_CP072025_1_1037 | -
rxn01207_c0: 4-methyl-2-oxopentanoate:NAD+ oxidoreductase (CoA-mehtylpropanoylating) | NAD + CoA + 4MOP -> CO2 + NADH + Isovaleryl-CoA | cytosol | 1.2.1.25 | NZ_CP072025_1_1037 | -